Inositol phosphate metabolism in Latilactobacillus curvatus
Subsystem of Latilactobacillus_curvatus_ELA204029_testmultiplegenomes (TheMEMOLab/SalmonMicrobialGenomeAtlas_SMGA), a genome-scale metabolic model of Latilactobacillus curvatus. It holds 3 reactions and 1 gene.

reaction | equation | compartment | EC | gene rule | PMID
Myo-Inositol 1-Phosphatase | H2O + 1D-myo-inositol 1-phosphate(2-) => myo-inositol + phosphate | cytosol | 3.1.3.25 | Latilactobacillus_curvatus_ELA204029__testmultiplegenomes.RAST.CDS.1023 | -
Myo-Inositol 3-Phosphatase | H2O + 1D-myo-inositol 3-phosphate(2-) => myo-inositol + phosphate | cytosol | 3.1.3.25 | Latilactobacillus_curvatus_ELA204029__testmultiplegenomes.RAST.CDS.1023 | -
Myo-Inositol 4-Phosphatase | H2O + 1D-myo-inositol 4-phosphate(2-) => myo-inositol + phosphate | cytosol | 3.1.3.25 | Latilactobacillus_curvatus_ELA204029__testmultiplegenomes.RAST.CDS.1023 | -